stearate biosynthesis IV in an organism or community that the file does not name
Subsystem of CA (cumbof/muODE), a genome-scale metabolic model of an organism or community that the file does not name. It holds 68 reactions and 5 genes.

reaction | equation | compartment | EC | gene rule | PMID
rxn05329_c0: (3R)-3-Hydroxybutanoyl-[acyl-carrier-protein] hydro-lyase | (R)-3-Hydroxybutanoyl-[acyl-carrier protein] → H2O + But-2-enoyl-[acyl-carrier protein] | cytosol | 4.2.1.59 | - | -
rxn07981_c0: 3-hydroxyacyl-[acyl-carrier-protein] dehydratase (n-C4:0) | (R)-3-Hydroxyacyl-[acyl-carrier protein] ⇌ H2O + But-2-enoyl-[acyl-carrier protein] | cytosol | 4.2.1.59 | - | -
rxn05330_c0: (3R)-3-Hydroxybutanoyl-[acyl-carrier-protein] hydro-lyase | D-3-Hydroxyhexanoyl-[acp] ⇌ H2O + (2E)-Hexenoyl-[acp] | cytosol | 2.3.1.85, 2.3.1.86 | AAVN02000003_1_196 | -
rxn05332_c0: (3R)-3-Hydroxypalmitoyl-[acyl-carrier-protein] hydro-lyase | R-3-hydroxypalmitoyl-acyl-carrierprotein- ⇌ H2O + (2E)-Hexadecenoyl-[acp] | cytosol | 2.3.1.85, 2.3.1.86 | AAVN02000003_1_196 | -
rxn05334_c0: (3R)-3-Hydroxybutanoyl-[acyl-carrier-protein] hydro-lyase | (R)-3-Hydroxyoctanoyl-[acyl-carrier protein] → H2O + (2E)-Octenoyl-[acp] | cytosol | 2.3.1.85, 2.3.1.86 | AAVN02000003_1_196 | -
rxn05335_c0: (3R)-3-Hydroxypalmitoyl-[acyl-carrier-protein] hydro-lyase | HMA ⇌ H2O + (2E)-Tetradecenoyl-[acp] | cytosol | 2.3.1.85, 2.3.1.86 | AAVN02000003_1_196 | -
rxn05336_c0: (3R)-3-Hydroxypalmitoyl-[acyl-carrier-protein]:NADP+ oxidoreductase | NADP + R-3-hydroxypalmitoyl-acyl-carrierprotein- ⇌ H+ + NADPH + 3-oxohexadecanoyl-acp | cytosol | 1.1.1.100 | AAVN02000003_1_196 | -
rxn05337_c0: (3R)-3-Hydroxyhexanoyl-[acyl-carrier-protein]:NADP+ oxidoreductase | NADP + D-3-Hydroxyhexanoyl-[acp] ⇌ H+ + NADPH + 3-Oxohexanoyl-[acp] | cytosol | 1.1.1.100 | AAVN02000003_1_196 | -
rxn05339_c0: (3R)-3-Hydroxybutanoyl-[acyl-carrier protein]:NADP+ oxidoreductase | NADP + (R)-3-Hydroxybutanoyl-[acyl-carrier protein] ⇌ H+ + NADPH + Acetoacetyl-ACP | cytosol | 1.1.1.100 | AAVN02000003_1_196 | -
rxn05340_c0: (3R)-3-Hydroxydodecanoyl-[acyl-carrier-protein]:NADP+ oxidoreductase | NADP + D-3-Hydroxydodecanoyl-[acp] ⇌ H+ + NADPH + 3-oxododecanoyl-acp | cytosol | 1.1.1.100 | AAVN02000003_1_196 | -
rxn05341_c0: (3R)-3-Hydroxyoctanoyl-[acyl-carrier-protein]:NADP+ oxidoreductase | NADP + (R)-3-Hydroxyoctanoyl-[acyl-carrier protein] ⇌ H+ + NADPH + 3-oxooctanoyl-acp | cytosol | 1.1.1.100 | AAVN02000003_1_196 | -
rxn05342_c0: (3R)-3-Hydroxytetradecanoyl-[acyl-carrier-protein]:NADP+ oxidoreductase | NADP + HMA ⇌ H+ + NADPH + 3-oxotetradecanoyl-acp | cytosol | 1.1.1.100 | AAVN02000003_1_196 | -
rxn05343_c0: Octanoyl-[acyl-carrier protein]:malonyl-[acyl-carrier-protein] C-acyltransferase (decarboxylating) | H+ + Octanoyl-ACP + Malonyl-acyl-carrierprotein- → CO2 + 3-oxodecanoyl-acp + ACP | cytosol | 2.3.1.179, 2.3.1.41 | AAVN02000003_1_192 or AAVN02000003_1_196 or AAVN02000003_1_197 | -
rxn05338_c0: (3R)-3-Hydroxydecanoyl-[acyl-carrier-protein]:NADP+ oxidoreductase | H+ + NADPH + 3-oxodecanoyl-acp → NADP + (R)-3-Hydroxydecanoyl-[acyl-carrier protein] | cytosol | 1.1.1.100 | AAVN02000003_1_196 | -
rxn05333_c0: (3R)-3-Hydroxybutanoyl-[acyl-carrier-protein] hydro-lyase | (R)-3-Hydroxydecanoyl-[acyl-carrier protein] ⇌ H2O + (2E)-Decenoyl-[acp] | cytosol | 2.3.1.85, 2.3.1.86 | AAVN02000003_1_196 | -
rxn05344_c0: Tetradecanoyl-[acyl-carrier protein]:malonyl-[acyl-carrier-protein] C-acyltransferase (decarboxylating) | H+ + Myristoyl-ACP + Malonyl-acyl-carrierprotein- → CO2 + 3-oxohexadecanoyl-acp + ACP | cytosol | 2.3.1.179, 2.3.1.41 | AAVN02000003_1_192 or AAVN02000003_1_196 or AAVN02000003_1_197 | -
rxn05345_c0: dodecanoyl-[acyl-carrier-protein]:malonyl-[acyl-carrier-protein] C-acyltransferase (decarboxylating) | H+ + Dodecanoyl-ACP + Malonyl-acyl-carrierprotein- → CO2 + 3-oxotetradecanoyl-acp + ACP | cytosol | 2.3.1.179, 2.3.1.41 | AAVN02000003_1_192 or AAVN02000003_1_196 or AAVN02000003_1_197 | -
rxn05346_c0: butyryl-[acyl-carrier protein]:malonyl-[acyl-carrier-protein] C-acyltransferase (decarboxylating) | H+ + Butyryl-ACP + Malonyl-acyl-carrierprotein- → CO2 + 3-Oxohexanoyl-[acp] + ACP | cytosol | 2.3.1.179, 2.3.1.41 | AAVN02000003_1_192 or AAVN02000003_1_196 or AAVN02000003_1_197 | -
rxn05348_c0: Decanoyl-[acyl-carrier protein]:malonyl-[acyl-carrier-protein] C-acyltransferase (decarboxylating) | H+ + Decanoyl-ACP + Malonyl-acyl-carrierprotein- → CO2 + 3-oxododecanoyl-acp + ACP | cytosol | 2.3.1.179, 2.3.1.41 | AAVN02000003_1_192 or AAVN02000003_1_196 or AAVN02000003_1_197 | -
rxn05350_c0: hexanoyl-[acyl-carrier protein]:malonyl-[acyl-carrier-protein] C-acyltransferase (decarboxylating) | H+ + Hexanoyl-ACP + Malonyl-acyl-carrierprotein- → CO2 + 3-oxooctanoyl-acp + ACP | cytosol | 2.3.1.179, 2.3.1.41 | AAVN02000003_1_192 or AAVN02000003_1_196 or AAVN02000003_1_197 | -
rxn05360_c0: 4-methyl-3-oxo-hexanoyl-ACP:NADP+ oxidoreductase | H+ + NADPH + 4-methyl-3-oxo-hexanoyl-ACP ⇌ NADP + 4-methyl-3-hydroxy-hexanoyl-ACP | cytosol | 1.1.1.100 | AAVN02000003_1_196 | -
rxn05364_c0: 6-methyl-3-oxo-octanoyl-ACP:NADP+ oxidoreductase | H+ + NADPH + 6-methyl-3-oxo-octanoyl-ACP ⇌ NADP + 6-methyl-3-hydroxy-octanoyl-ACP | cytosol | 1.1.1.100 | AAVN02000003_1_196 | -
rxn05368_c0: 8-methyl-3-oxo-decanoyl-ACP:NADP+ oxidoreductase | H+ + NADPH + 8-methyl-3-oxo-decanoyl-ACP ⇌ NADP + 8-methyl-3-hydroxy-decanoyl-ACP | cytosol | 1.1.1.100 | AAVN02000003_1_196 | -
rxn05372_c0: 10-methyl-3-oxo-dodecanoyl-ACP:NADP+ oxidoreductase | H+ + NADPH + 10-methyl-3-oxo-dodecanoyl-ACP ⇌ NADP + 10-methyl-3-hydroxy-dodecanoyl-ACP | cytosol | 1.1.1.100 | AAVN02000003_1_196 | -
rxn05376_c0: 12-methyl-3-oxo-tetra-decanoyl-ACP:NADP+ oxidoreductase | H+ + NADPH + 12-methyl-3-oxo-tetra-decanoyl-ACP ⇌ NADP + 12-methyl-3-hydroxy-tetra-decanoyl-ACP | cytosol | 1.1.1.100 | AAVN02000003_1_196 | -
rxn05380_c0: 14-methyl-3-oxo-hexa-decanoyl-ACP:NADP+ oxidoreductase | H+ + NADPH + 14-methyl-3-oxo-hexa-decanoyl-ACP ⇌ NADP + 14-methyl-3-hydroxy-hexa-decanoyl-ACP | cytosol | 1.1.1.100 | AAVN02000003_1_196 | -
rxn05385_c0: 5-methyl-3-oxo-hexanoyl-ACP:NADP+ oxidoreductase | H+ + NADPH + 5-methyl-3-oxo-hexanoyl-ACP ⇌ NADP + 5-methyl-3-hydroxy-hexanoyl-ACP | cytosol | 1.1.1.100 | AAVN02000003_1_196 | -
rxn05389_c0: 7-methyl-3-oxo-octanoyl-ACP:NADP+ oxidoreductase | H+ + NADPH + 7-methyl-3-oxo-octanoyl-ACP ⇌ NADP + 7-methyl-3-hydroxy-octanoyl-ACP | cytosol | 1.1.1.100 | AAVN02000003_1_196 | -
rxn05393_c0: 9-methyl-3-oxo-decanoyl-ACP:NADP+ oxidoreductase | H+ + NADPH + 9-methyl-3-oxo-decanoyl-ACP ⇌ NADP + 9-methyl-3-hydroxy-decanoyl-ACP | cytosol | 1.1.1.100 | AAVN02000003_1_196 | -
rxn05397_c0: 11-methyl-3-oxo-dodecanoyl-ACP:NADP+ oxidoreductase | H+ + NADPH + 11-methyl-3-oxo-dodecanoyl-ACP ⇌ NADP + 11-methyl-3-hydroxy-dodecanoyl-ACP | cytosol | 1.1.1.100 | AAVN02000003_1_196 | -
rxn05401_c0: 13-methyl-3-oxo-tetra-decanoyl-ACP:NADP+ oxidoreductase | H+ + NADPH + 13-methyl-3-oxo-tetra-decanoyl-ACP ⇌ NADP + 13-methyl-3-hydroxy-tetra-decanoyl-ACP | cytosol | 1.1.1.100 | AAVN02000003_1_196 | -
rxn05405_c0: 15-methyl-3-oxo-hexa-decanoyl-ACP:NADP+ oxidoreductase | H+ + NADPH + 15-methyl-3-oxo-hexa-decanoyl-ACP ⇌ NADP + 15-methyl-3-hydroxy-hexa-decanoyl-ACP | cytosol | 1.1.1.100 | AAVN02000003_1_196 | -
rxn05410_c0: 4-methyl-3-oxo-pentanoyl-ACP:NADP+ oxidoreductase | H+ + NADPH + 4-methyl-3-oxo-pentanoyl-ACP ⇌ NADP + 4-methyl-3-hydroxy-pentanoyl-ACP | cytosol | 1.1.1.100 | AAVN02000003_1_196 | -
rxn05414_c0: 6-methyl-3-oxo-heptanoyl-ACP:NADP+ oxidoreductase | H+ + NADPH + 6-methyl-3-oxo-heptanoyl-ACP ⇌ NADP + 6-methyl-3-hydroxy-heptanoyl-ACP | cytosol | 1.1.1.100 | AAVN02000003_1_196 | -
rxn05418_c0: 8-methyl-3-oxo-nonanoyl-ACP:NADP+ oxidoreductase | H+ + NADPH + 8-methyl-3-oxo-nonanoyl-ACP ⇌ NADP + 8-methyl-3-hydroxy-nonanoyl-ACP | cytosol | 1.1.1.100 | AAVN02000003_1_196 | -
rxn05422_c0: 10-methyl-3-oxo-undecanoyl-ACP:NADP+ oxidoreductase | H+ + NADPH + 10-methyl-3-oxo-undecanoyl-ACP ⇌ NADP + 10-methyl-3-hydroxy-undecanoyl-ACP | cytosol | 1.1.1.100 | AAVN02000003_1_196 | -
rxn05426_c0: 12-methyl-3-oxo-tridecanoyl-ACP:NADP+ oxidoreductase | H+ + NADPH + 12-methyl-3-oxo-tridecanoyl-ACP ⇌ NADP + 12-methyl-3-hydroxy-tridecanoyl-ACP | cytosol | 1.1.1.100 | AAVN02000003_1_196 | -
rxn05430_c0: 14-methyl-3-oxo-pentadecanoyl-ACP:NADP+ oxidoreductase | H+ + NADPH + 14-methyl-3-oxo-pentadecanoyl-ACP ⇌ NADP + 14-methyl-3-hydroxy-pentadecanoyl-ACP | cytosol | 1.1.1.100 | AAVN02000003_1_196 | -
rxn05461_c0: 3-Hydroxyoctodecanoyl-ACP:NADP+ oxidoreductase | H+ + NADPH + 3-Oxooctodecanoyl-ACP ⇌ NADP + 3-Hydroxyoctodecanoyl-ACP | cytosol | 1.1.1.100 | AAVN02000003_1_196 | -
rxn06556_c0: Dodecanoyl-[acyl-carrier-protein] hydrolase | H2O + Dodecanoyl-ACP → H+ + ACP + ddca | cytosol | 3.1.2.21 | AAVN02000005_1_88 or AAVN02000006_1_26 | -
rxn06698_c0: (3R)-3-Hydroxypalmitoyl-[acyl-carrier protein] hydro-lyase | R-3-hydroxypalmitoyl-acyl-carrierprotein- ⇌ H2O + 2-Hexadecenoyl-[acyl-carrier protein] | cytosol | 4.2.1.59 | - | -
rxn07997_c0: 3-oxoacyl-[acyl-carrier-protein] synthase (n-C12:1) | H+ + Malonyl-acyl-carrierprotein- + cis-dec-3-enoyl-[acyl-carrier protein] → CO2 + ACP + 3-oxo-cis-dodec-5-enoyl-[acyl-carrier protein] | cytosol | 2.3.1.179, 2.3.1.41 | AAVN02000003_1_197 | -
rxn07987_c0: 3-oxoacyl-[acyl-carrier-protein] reductase (n-C12:1) | H+ + NADPH + 3-oxo-cis-dodec-5-enoyl-[acyl-carrier protein] ⇌ NADP + (R)-3-hydroxy-cis-dodec-5-enoyl-[acyl-carrier protein] | cytosol | 1.1.1.100 | AAVN02000003_1_196 | -
rxn07976_c0: 3-hydroxyacyl-[acyl-carrier-protein] dehydratase (n-C12:1) | (R)-3-hydroxy-cis-dodec-5-enoyl-[acyl-carrier protein] → H2O + trans-3-cis-5-dodecenoyl-[acyl-carrier protein] | cytosol | 4.2.1.59 | - | -
rxn07998_c0: 3-oxoacyl-[acyl-carrier-protein] synthase (n-C14:1) | H+ + Malonyl-acyl-carrierprotein- + cis-dodec-5-enoyl-[acyl-carrier protein] → CO2 + ACP + 3-oxo-cis-myristol-7-eoyl-[acyl-carrier protein] | cytosol | 2.3.1.179, 2.3.1.41 | AAVN02000003_1_197 | -
rxn07989_c0: 3-oxoacyl-[acyl-carrier-protein] reductase (n-C14:1) | H+ + NADPH + 3-oxo-cis-myristol-7-eoyl-[acyl-carrier protein] ⇌ NADP + (R)-3-hydroxy-cis-myristol-7-eoyl-[acyl-carrier protein] | cytosol | 1.1.1.100 | AAVN02000003_1_196 | -
rxn07977_c0: 3-hydroxyacyl-[acyl-carrier-protein] dehydratase (n-C14:1) | (R)-3-hydroxy-cis-myristol-7-eoyl-[acyl-carrier protein] → H2O + trans-3-cis-7-myristoleoyl-[acyl-carrier protein] | cytosol | 4.2.1.59 | - | -
rxn08000_c0: 3-oxoacyl-[acyl-carrier-protein] synthase (n-C16:1) | H+ + Malonyl-acyl-carrierprotein- + Tetradecenoyl-ACP → CO2 + ACP + 3-oxo-cis-palm-9-eoyl-[acyl-carrier protein] | cytosol | 2.3.1.179, 2.3.1.41 | AAVN02000003_1_197 | -
rxn07991_c0: 3-oxoacyl-[acyl-carrier-protein] reductase (n-C16:1) | H+ + NADPH + 3-oxo-cis-palm-9-eoyl-[acyl-carrier protein] ⇌ NADP + (R)-3-hydroxy-cis-palm-9-eoyl-[acyl-carrier protein] | cytosol | 1.1.1.100 | AAVN02000003_1_196 | -
rxn07978_c0: 3-hydroxyacyl-[acyl-carrier-protein] dehydratase (n-C16:1) | (R)-3-hydroxy-cis-palm-9-eoyl-[acyl-carrier protein] → H2O + trans-3-cis-9-palmitoleoyl-[acyl-carrier protein] | cytosol | 4.2.1.59 | - | -
rxn08001_c0: 3-oxoacyl-[acyl-carrier-protein] synthase (n-C18:0) | H+ + Malonyl-acyl-carrierprotein- + Palmitoyl-ACP → CO2 + ACP + 3-Oxooctadecanoyl-[acyl-carrier protein] | cytosol | 2.3.1.179, 2.3.1.41 | AAVN02000003_1_197 | -
rxn07992_c0: 3-oxoacyl-[acyl-carrier-protein] reductase (n-C18:0) | H+ + NADPH + 3-Oxooctadecanoyl-[acyl-carrier protein] ⇌ NADP + R-3-Hydroxyoctadecanoyl-acyl-carrierprotein- | cytosol | 1.1.1.100 | AAVN02000003_1_196 | -
rxn07979_c0: 3-hydroxyacyl-[acyl-carrier-protein] dehydratase (n-C18:0) | R-3-Hydroxyoctadecanoyl-acyl-carrierprotein- → H2O + trans-octadec-2-enoyl-[acyl-carrier protein] | cytosol | 4.2.1.59 | - | -
rxn08002_c0: 3-oxoacyl-[acyl-carrier-protein] synthase (n-C18:1) | H+ + Malonyl-acyl-carrierprotein- + Hexadecenoyl-ACP → CO2 + ACP + 3-oxo-cis-vacc-11-enoyl-[acyl-carrier protein] | cytosol | 2.3.1.179, 2.3.1.41 | AAVN02000003_1_197 | -
rxn07993_c0: 3-oxoacyl-[acyl-carrier-protein] reductase (n-C18:1) | H+ + NADPH + 3-oxo-cis-vacc-11-enoyl-[acyl-carrier protein] ⇌ NADP + (R)-3-hydroxy-cis-vacc-11-enoyl-[acyl-carrier protein] | cytosol | 1.1.1.100 | AAVN02000003_1_196 | -
rxn07980_c0: 3-hydroxyacyl-[acyl-carrier-protein] dehydratase (n-C18:1) | (R)-3-hydroxy-cis-vacc-11-enoyl-[acyl-carrier protein] → H2O + trans-3-cis-11-vacceoyl-[acyl-carrier protein] | cytosol | 4.2.1.59 | - | -
rxn08433_c0: fatty-acyl-ACP hydrolase | H2O + Decanoyl-ACP → H+ + ACP + Decanoate | cytosol | 3.1.2.14 | - | -
rxn08434_c0: fatty-acyl-ACP hydrolase | H2O + Myristoyl-ACP → H+ + ACP + Myristic acid | cytosol | 3.1.2.14 | - | -
rxn08438_c0: fatty-acyl-ACP hydrolase | H2O + Octanoyl-ACP → H+ + ACP + octanoate | cytosol | 3.1.2.14 | - | -
rxn09456_c0: fatty-acyl-ACP hydrolase | H2O + Octadecanoyl-ACP → H+ + ACP + ocdca | cytosol | 3.1.2.14 | - | -
rxn13667_c0: b-ketoacyl synthetase (Iso-C14:0) | 12 H+ + 8 NADPH + 4 Malonyl-acyl-carrierprotein- + Iso-C6:0 ACP → 4 H2O + 8 NADP + 4 CO2 + 4 ACP + Iso-C14:0 ACP | cytosol | 2.3.1.179, 2.3.1.41 | AAVN02000003_1_197 | -
rxn13668_c0: b-ketoacyl synthetase (Iso-C15:0) | 12 H+ + 8 NADPH + 4 Malonyl-acyl-carrierprotein- + Iso-C7:0 ACP → 4 H2O + 8 NADP + 4 CO2 + 4 ACP + iso-C15:0 ACP | cytosol | 2.3.1.179, 2.3.1.41 | AAVN02000003_1_197 | -
rxn13669_c0: b-ketoacyl synthetase (C15:0) | 15 H+ + 10 NADPH + 5 Malonyl-acyl-carrierprotein- + Fatty Acid (n-C5:0 ACP) → 5 H2O + 10 NADP + 5 CO2 + 5 ACP + pentadecanoyl-ACP (n-C15:0ACP) | cytosol | 2.3.1.179, 2.3.1.41 | AAVN02000003_1_197 | -
rxn13671_c0: b-ketoacyl synthetase (Iso-C16:0) | 15 H+ + 10 NADPH + 5 Malonyl-acyl-carrierprotein- + Iso-C6:0 ACP → 5 H2O + 10 NADP + 5 CO2 + 5 ACP + Iso-C16:0 ACP | cytosol | 2.3.1.179, 2.3.1.41 | AAVN02000003_1_197 | -
rxn13673_c0: b-ketoacyl synthetase (C17:0) | 18 H+ + 12 NADPH + 6 Malonyl-acyl-carrierprotein- + Fatty Acid (n-C5:0 ACP) → 6 H2O + 12 NADP + 6 CO2 + 6 ACP + heptadecanoyl-ACP (n-C17:0ACP) | cytosol | 2.3.1.179, 2.3.1.41 | AAVN02000003_1_197 | -
rxn27984_c0: MALONYL-ACPDECARBOX-RXN | H+ + Malonyl-acyl-carrierprotein- → CO2 + Acetyl-ACP | cytosol | 2.3.1.179, 2.3.1.41 | AAVN02000003_1_197 | -
rxn05347_c0: Acyl-[acyl-carrier-protein]:malonyl-[acyl-carrier-protein] C-acyltransferase (decarboxylating) | H+ + Malonyl-acyl-carrierprotein- + Acetyl-ACP → CO2 + Acetoacetyl-ACP + ACP | cytosol | 2.3.1.179, 2.3.1.41 | AAVN02000003_1_192 or AAVN02000003_1_196 or AAVN02000003_1_197 | -
rxn34724_c0: RXN-9548 | H2O + Stearoyl-[acyl-carrier protein] → H+ + ACP + ocdca | cytosol | 3.1.2.14 | - | -